Pathway: Glycerophospholipid metabolism - Rhizobium sp. N731
KEGG pathway rhx00564
Organism: Rhizobium sp. N731 (Prokaryotes > Bacteria > Alphaproteobacteria > Rhizobium)
Genes are placed on KEGG's reference pathway by orthology. The organism may not use every step.
Class: Metabolism > Lipid metabolism

[Phosphatidylcholine (PC) biosynthesis, PE => PC (module M00091, complete in this genome)]
1) Phosphatidylethanolamine => Phosphatidyl-N-methylethanolamine. S-Adenosyl-L-methionine + Phosphatidylethanolamine <=> S-Adenosyl-L-homocysteine + Phosphatidyl-N-methylethanolamine (R02056, EC 2.1.1.17). Catalysed by phosphatidylethanolamine/phosphatidyl-N-methylethanolamine N-methyltransferase: AMK02_CH00330, AMK02_CH00465, AMK02_CH01245.
2) Phosphatidyl-N-methylethanolamine => Phosphatidyl-N-dimethylethanolamine. S-Adenosyl-L-methionine + Phosphatidyl-N-methylethanolamine <=> S-Adenosyl-L-homocysteine + Phosphatidyl-N-dimethylethanolamine (R03424, EC 2.1.1.71). Catalysed by phosphatidylethanolamine/phosphatidyl-N-methylethanolamine N-methyltransferase: AMK02_CH00330, AMK02_CH00465, AMK02_CH01245.
3) Phosphatidyl-N-dimethylethanolamine => Phosphatidylcholine. S-Adenosyl-L-methionine + Phosphatidyl-N-dimethylethanolamine <=> S-Adenosyl-L-homocysteine + Phosphatidylcholine (R01320, EC 2.1.1.71). Catalysed by phosphatidylethanolamine/phosphatidyl-N-methylethanolamine N-methyltransferase: AMK02_CH00330, AMK02_CH00465, AMK02_CH01245.

[Phosphatidylethanolamine (PE) biosynthesis, PA => PS => PE (module M00093, complete in this genome)]
1) Phosphatidate => CDP-diacylglycerol. CTP + Phosphatidate <=> Diphosphate + CDP-diacylglycerol (R01799, EC 2.7.7.41). Catalysed by phosphatidate cytidylyltransferase: cdsA (AMK02_CH01988), AMK02_PA00096.
2) CDP-diacylglycerol => Phosphatidylserine. CDP-diacylglycerol + L-Serine <=> CMP + Phosphatidylserine (R01800, EC 2.7.8.8). Catalysed by CDP-diacylglycerol---serine O-phosphatidyltransferase: pssA (AMK02_CH01458).
3) Phosphatidylserine => Phosphatidylethanolamine. Phosphatidylserine <=> Phosphatidylethanolamine + CO2 (R02055, EC 4.1.1.65). Catalysed by phosphatidylserine decarboxylase: psd (AMK02_CH01459).

[Further reactions]
- Phosphatidylcholine => Phosphatidate. Phosphatidylcholine + H2O <=> Phosphatidate + Choline (R01310, EC 3.1.4.4). Catalysed by phospholipase D1/2: AMK02_PD00195.
- 1,2-Diacyl-sn-glycerol => Phosphatidate. ATP + 1,2-Diacyl-sn-glycerol <=> ADP + Phosphatidate (R02240, EC 2.7.1.107). Catalysed by diacylglycerol kinase (ATP): dgkA (AMK02_CH02517).
- 1,2-Diacyl-sn-glycerol => Diacylglycerylhomoserine. 1,2-Diacyl-sn-glycerol + S-Adenosyl-L-methionine <=> Diacylglycerylhomoserine + 5'-Methylthioadenosine (R09072). Catalysed by S-adenosylmethionine-diacylglycerol 3-amino-3-carboxypropyl transferase: AMK02_CH02964.
- Diacylglycerylhomoserine => Diacylglyceryl-N,N,N-trimethylhomoserine. Diacylglycerylhomoserine + 3 S-Adenosyl-L-methionine <=> Diacylglyceryl-N,N,N-trimethylhomoserine + 3 S-Adenosyl-L-homocysteine (R09073). Catalysed by S-adenosylmethionine-diacylgycerolhomoserine-N-methlytransferase: AMK02_CH02965.
- sn-Glycero-3-phosphocholine => sn-Glycerol 3-phosphate + Choline. sn-Glycero-3-phosphocholine + H2O <=> Choline + sn-Glycerol 3-phosphate (R01030, EC 3.1.4.46). Catalysed by glycerophosphoryl diester phosphodiesterase: AMK02_CH01205, AMK02_CH02840, AMK02_PA00117, AMK02_PB00125.
- sn-Glycerol 3-phosphate <=> Glycerone phosphate. sn-Glycerol 3-phosphate + NAD+ <=> Glycerone phosphate + NADH + H+ (R00842, EC 1.1.1.94). Catalysed by glycerol-3-phosphate dehydrogenase (NAD(P)+): gpsA (AMK02_CH04029).
- 1-Acyl-sn-glycerol 3-phosphate => Phosphatidate. Phosphatidate + CoA <=> 1-Acyl-sn-glycerol 3-phosphate + Acyl-CoA (R02241, EC 2.3.1.51). Catalysed by 1-acyl-sn-glycerol-3-phosphate acyltransferase: AMK02_CH03927.
- sn-Glycerol 3-phosphate <=> Glycerone phosphate. sn-Glycerol 3-phosphate + NADP+ <=> Glycerone phosphate + NADPH + H+ (R00844, EC 1.1.1.94). Catalysed by glycerol-3-phosphate dehydrogenase (NAD(P)+): gpsA.
- sn-Glycerol 3-phosphate <=> Glycerone phosphate. sn-Glycerol 3-phosphate + FAD <=> Glycerone phosphate + FADH2 (R00848, EC 1.1.5.3). Catalysed by glycerol-3-phosphate dehydrogenase: glpD (AMK02_PA00018).
- sn-Glycerol 3-phosphate => 1-Acyl-sn-glycerol 3-phosphate. Acyl phosphate + sn-Glycerol 3-phosphate <=> 1-Acyl-sn-glycerol 3-phosphate + Orthophosphate (R12241, EC 2.3.1.275). Catalysed by acyl phosphate:glycerol-3-phosphate acyltransferase: plsY-1 (AMK02_CH01001), plsY-2 (AMK02_CH01679).
- Phosphatidylethanolamine => Phosphatidate. Phosphatidylethanolamine + H2O <=> Ethanolamine + Phosphatidate (R02051, EC 3.1.4.4). Catalysed by phospholipase D1/2: AMK02_PD00195.
- sn-Glycero-3-phosphoethanolamine => Ethanolamine + sn-Glycerol 3-phosphate. sn-Glycero-3-phosphoethanolamine + H2O <=> Ethanolamine + sn-Glycerol 3-phosphate (R01470, EC 3.1.4.46). Catalysed by glycerophosphoryl diester phosphodiesterase: AMK02_CH01205, AMK02_CH02840, AMK02_PA00117, AMK02_PB00125.
- 2-Acyl-sn-glycero-3-phosphoethanolamine => Phosphatidylethanolamine. Acyl-[acyl-carrier protein] + 2-Acyl-sn-glycero-3-phosphoethanolamine <=> Acyl-carrier protein + Phosphatidylethanolamine (R04864, EC 2.3.1.40). Catalysed by acyl-[acyl-carrier-protein]-phospholipid O-acyltransferase / long-chain-fatty-acid--[acyl-carrier-protein] ligase: aas (AMK02_CH01064).
- CDP-diacylglycerol => Phosphatidylglycerophosphate. CDP-diacylglycerol + sn-Glycerol 3-phosphate <=> CMP + Phosphatidylglycerophosphate (R01801, EC 2.7.8.5). Catalysed by CDP-diacylglycerol---glycerol-3-phosphate 3-phosphatidyltransferase: pgsA (AMK02_CH01527).
- Phosphatidylglycerol => Cardiolipin. 2 Phosphatidylglycerol <=> Cardiolipin + Glycerol (R07390, EC 2.7.8.-). Catalysed by cardiolipin synthase A/B: cls (AMK02_PE00238).
- CDP-diacylglycerol => Phosphatidylcholine. CDP-diacylglycerol + Choline <=> CMP + Phosphatidylcholine (R05794, EC 2.7.8.24). Catalysed by phosphatidylcholine synthase: pcs (AMK02_CH02141).

[Other genes on the map]
- AMK02_CH03684: lysophospholipase protein [K01048; EC 3.1.1.5]

[Modules complete in this genome]
- Phosphatidylcholine (PC) biosynthesis, PE => PC (M00091)
- Phosphatidylethanolamine (PE) biosynthesis, PA => PS => PE (M00093)
